A KEGG organism pathway
Organism: Nostoc sp. UHCC 0870 (Prokaryotes > Bacteria > Cyanobacteriota > Nostoc)
Projected from a reference pathway through KEGG orthologs, so not all of it need apply to this organism.
Only part of this genome's gene assignments is listed here.

Reactions
- GTP => 2,5-Diamino-6-(5-phospho-D-ribosylamino)pyrimidin-4(3H)-one. GTP + 4 H2O <=> Formate + 2,5-Diamino-6-(5-phospho-D-ribosylamino)pyrimidin-4(3H)-one + 2 Orthophosphate (R00425, EC 3.5.4.25). Catalysed by 3,4-dihydroxy 2-butanone 4-phosphate synthase / GTP cyclohydrolase II: ribA (L6494_21600).
- 2,5-Diamino-6-(5-phospho-D-ribosylamino)pyrimidin-4(3H)-one => 5-Amino-6-(5'-phosphoribosylamino)uracil. 2,5-Diamino-6-(5-phospho-D-ribosylamino)pyrimidin-4(3H)-one + H2O <=> 5-Amino-6-(5'-phosphoribosylamino)uracil + Ammonia (R03459, EC 3.5.4.26). Catalysed by diaminohydroxyphosphoribosylaminopyrimidine deaminase / 5-amino-6-(5-phosphoribosylamino)uracil reductase: ribD (L6494_10650).
- 5-Amino-6-(5'-phosphoribosylamino)uracil => 5-Amino-6-(5'-phospho-D-ribitylamino)uracil. 5-Amino-6-(5'-phospho-D-ribitylamino)uracil + NADP+ <=> 5-Amino-6-(5'-phosphoribosylamino)uracil + NADPH + H+ (R03458, EC 1.1.1.193). Catalysed by diaminohydroxyphosphoribosylaminopyrimidine deaminase / 5-amino-6-(5-phosphoribosylamino)uracil reductase: ribD.
- D-Ribulose 5-phosphate => L-3,4-Dihydroxybutan-2-one 4-phosphate. D-Ribulose 5-phosphate <=> L-3,4-Dihydroxybutan-2-one 4-phosphate + Formate (R07281, EC 4.1.99.12). Catalysed by 3,4-dihydroxy 2-butanone 4-phosphate synthase / GTP cyclohydrolase II: ribA.
- 5-Amino-6-(1-D-ribitylamino)uracil + L-3,4-Dihydroxybutan-2-one 4-phosphate => 6,7-Dimethyl-8-(D-ribityl)lumazine. 5-Amino-6-(1-D-ribitylamino)uracil + L-3,4-Dihydroxybutan-2-one 4-phosphate <=> 6,7-Dimethyl-8-(D-ribityl)lumazine + 2 H2O + Orthophosphate (R04457, EC 2.5.1.78). Catalysed by 6,7-dimethyl-8-ribityllumazine synthase: ribH (L6494_06180).

This pathway is Riboflavin metabolism - Nostoc sp. UHCC 0870.
KEGG pathway nosc00740
Class: Metabolism > Metabolism of cofactors and vitamins
